Cardiolipin Biosynthesis CL(18:4(6Z,9Z,12Z,15Z)/20:3(11Z,14Z,17Z)/18:0/18:4(6Z,9Z,12Z,15Z)) (SMP0248267)

Organism: Homo sapiens
Category: Metabolic

Summary
Cardiolipin (CL) is an important component of the inner mitochondrial membrane where it constitutes about 20% of the total lipid composition. It is essential for the optimal function of numerous enzymes that are involved in mitochondrial energy metabolism (Wikipedia). Cardiolipin biosynthesis occurs mainly in the mitochondria, but there also exists an alternative synthesis route for CDP-diacylglycerol that takes place in the endoplasmic reticulum. This second route may supplement this pathway. All membrane-localized enzymes are coloured dark green in the image. First, dihydroxyacetone phosphate (or glycerone phosphate) from glycolysis is used by the cytosolic enzyme glycerol-3-phosphate dehydrogenase [NAD(+)] to synthesize sn-glycerol 3-phosphate. Second, the mitochondrial outer membrane enzyme glycerol-3-phosphate acyltransferase esterifies an acyl-group to the sn-1 position of sn-glycerol 3-phosphate to form 1-acyl-sn-glycerol 3-phosphate (lysophosphatidic acid or LPA). Third, the enzyme 1-acyl-sn-glycerol-3-phosphate acyltransferase converts LPA into phosphatidic acid (PA or 1,2-diacyl-sn-glycerol 3-phosphate) by esterifying an acyl-group to the sn-2 position of the glycerol backbone. PA is then transferred to the inner mitochondrial membrane to continue cardiolipin synthesis. Fourth, magnesium-dependent phosphatidate cytidylyltransferase catalyzes the conversion of PA into CDP-diacylglycerol. Fifth, CDP-diacylglycerol--glycerol-3-phosphate 3-phosphatidyltransferase synthesizes phosphatidylglycerophosphate (PGP). Sixth, phosphatidylglycerophosphatase and protein-tyrosine phosphatase dephosphorylates PGP to form phosphatidylglycerol (PG). Last, cardiolipin synthase catalyzes the synthesis of cardiolipin by transferring a phosphatidyl group from a second CDP-diacylglycerol to PG. It requires a divalent metal cation cofactor.

Proteins
Glycerol-3-phosphate dehydrogenase [NAD(+)], cytoplasmic (GPD1, P21695); 1-Acyl-sn-glycerol-3-phosphate acyltransferase epsilon (AGPAT5, Q9NUQ2); Phosphatidate cytidylyltransferase 2 (CDS2, O95674); CDP-diacylglycerol--glycerol-3-phosphate 3-phosphatidyltransferase, mitochondrial (PGS1, Q32NB8); Phosphatidylglycerophosphatase and protein-tyrosine phosphatase 1 (PTPMT1, Q8WUK0); Cardiolipin synthase (CRLS1, Q9UJA2); Glycerol-3-phosphate acyltransferase

Genes in the diagram
GPAM

Metabolites
Coenzyme A; Cytidine monophosphate; Cytidine triphosphate; Dihydroxyacetone phosphate; Eicosatrienoyl-CoA; Glycerol 3-phosphate; Hydrogen Ion; LysoPA(18:4(6Z,9Z,12Z,15Z)/0:0); NAD; NADH; PG(16:0/16:0); Phosphate; Pyrophosphate; Stearidonoyl-CoA; Water

Reactions among these elements
1. Dihydroxyacetone phosphate + NADH => Glycerol 3-phosphate + NAD; catalyst: Glycerol-3-phosphate dehydrogenase [NAD(+)], cytoplasmic (GPD1)
2. Stearidonoyl-CoA + Glycerol 3-phosphate => Coenzyme A + LysoPA(18:4(6Z,9Z,12Z,15Z)/0:0); catalyst: Glycerol-3-phosphate acyltransferase (GPAM)

References
PMID 16678169, PMID 21173190, PMID 22409430, PMID 16460752, PMID 24549054, PMID 7772607, PMID 14702039, PMID 17974005